# Cardiolipin Biosynthesis CL(13:0/i-13:0/16:0/24:0) (SMP0271433)

Organism: Mus musculus
Category: Metabolite Pathway / Metabolic

## Summary
Cardiolipin (CL) is an important component of the inner mitochondrial membrane where it constitutes about 20% of the total lipid composition. It is essential for the optimal function of numerous enzymes that are involved in mitochondrial energy metabolism (Wikipedia). Cardiolipin biosynthesis occurs mainly in the mitochondria, but there also exists an alternative synthesis route for CDP-diacylglycerol that takes place in the endoplasmic reticulum. This second route may supplement this pathway. All membrane-localized enzymes are coloured dark green in the image. First, dihydroxyacetone phosphate (or glycerone phosphate) from glycolysis is used by the cytosolic enzyme glycerol-3-phosphate dehydrogenase [NAD(+)] to synthesize sn-glycerol 3-phosphate. Second, the mitochondrial outer membrane enzyme glycerol-3-phosphate acyltransferase esterifies an acyl-group to the sn-1 position of sn-glycerol 3-phosphate to form 1-acyl-sn-glycerol 3-phosphate (lysophosphatidic acid or LPA). Third, the enzyme 1-acyl-sn-glycerol-3-phosphate acyltransferase converts LPA into phosphatidic acid (PA or 1,2-diacyl-sn-glycerol 3-phosphate) by esterifying an acyl-group to the sn-2 position of the glycerol backbone. PA is then transferred to the inner mitochondrial membrane to continue cardiolipin synthesis. Fourth, magnesium-dependent phosphatidate cytidylyltransferase catalyzes the conversion of PA into CDP-diacylglycerol. Fifth, CDP-diacylglycerol--glycerol-3-phosphate 3-phosphatidyltransferase synthesizes phosphatidylglycerophosphate (PGP). Sixth, phosphatidylglycerophosphatase and protein-tyrosine phosphatase dephosphorylates PGP to form phosphatidylglycerol (PG). Last, cardiolipin synthase catalyzes the synthesis of cardiolipin by transferring a phosphatidyl group from a second CDP-diacylglycerol to PG. It requires a divalent metal cation cofactor.

## References
PMID 3027100, PMID 3755721, PMID 3015943, PMID 1721057, PMID 16682971, PMID 16141072